acetate conversion to acetyl-CoA in an organism or community that the file does not name
Subsystem of SRR22360825_bin.2 (ParkinsonLab/Chicken_microbiome), a genome-scale metabolic model of an organism or community that the file does not name. It holds 3 reactions.

reaction | equation | compartment | EC | gene rule | PMID
rxn00175_c0: Acetate:CoA ligase (AMP-forming) | ATP + CoA + Acetate → AMP + H+ + PPi + Acetyl-CoA | cytosol | 6.2.1.1 | - | -
rxn00226_c0: ATP:acetate adenylyltransferase | ATP + Acetate → PPi + Acetyl adenylate | cytosol | 6.2.1.1 | - | -
rxn00176_c0: acetyl adenylate:CoA acetyltransferase | CoA + Acetyl adenylate → AMP + H+ + Acetyl-CoA | cytosol | 6.2.1.1 | - | -